Cardiolipin Biosynthesis CL(8:0/i-13:0/i-17:0/24:0) (SMP0433106)

Organism: Mus musculus
Category: Metabolite Pathway / Metabolic

Summary
Cardiolipin (CL) is an important component of the inner mitochondrial membrane where it constitutes about 20% of the total lipid composition. It is essential for the optimal function of numerous enzymes that are involved in mitochondrial energy metabolism (Wikipedia). Cardiolipin biosynthesis occurs mainly in the mitochondria, but there also exists an alternative synthesis route for CDP-diacylglycerol that takes place in the endoplasmic reticulum. This second route may supplement this pathway. All membrane-localized enzymes are coloured dark green in the image. First, dihydroxyacetone phosphate (or glycerone phosphate) from glycolysis is used by the cytosolic enzyme glycerol-3-phosphate dehydrogenase [NAD(+)] to synthesize sn-glycerol 3-phosphate. Second, the mitochondrial outer membrane enzyme glycerol-3-phosphate acyltransferase esterifies an acyl-group to the sn-1 position of sn-glycerol 3-phosphate to form 1-acyl-sn-glycerol 3-phosphate (lysophosphatidic acid or LPA). Third, the enzyme 1-acyl-sn-glycerol-3-phosphate acyltransferase converts LPA into phosphatidic acid (PA or 1,2-diacyl-sn-glycerol 3-phosphate) by esterifying an acyl-group to the sn-2 position of the glycerol backbone. PA is then transferred to the inner mitochondrial membrane to continue cardiolipin synthesis. Fourth, magnesium-dependent phosphatidate cytidylyltransferase catalyzes the conversion of PA into CDP-diacylglycerol. Fifth, CDP-diacylglycerol--glycerol-3-phosphate 3-phosphatidyltransferase synthesizes phosphatidylglycerophosphate (PGP). Sixth, phosphatidylglycerophosphatase and protein-tyrosine phosphatase dephosphorylates PGP to form phosphatidylglycerol (PG). Last, cardiolipin synthase catalyzes the synthesis of cardiolipin by transferring a phosphatidyl group from a second CDP-diacylglycerol to PG. It requires a divalent metal cation cofactor.

References
PMID 3027100, PMID 3755721, PMID 3015943, PMID 1721057, PMID 16682971, PMID 16141072